61645.240 (emmamglass/ProbioticsAndWomensHealth): Tryptophan metabolism
Organism: Enterobacter asburiae
11 reactions and 15 genes.
The model file names no subsystems; reactions are grouped by the subsystem or pathway that their identifiers have in BiGG, VMH, KEGG or MetaCyc, so a group may be only a fragment of its pathway.
Gene identifiers with a prefix, such as foh:FORMA_06680, appear to be sequence matches in KEGG and can belong to other species.

- o-Aminomuconate + H2O => 4-Oxalocrotonate + NH3 in the cytosol. 2-Aminomuconate Aminohydrolase (EC 3.5.99.5), encoded by foh:FORMA_06680 or mvd:AWU67_16695 or lrz:BJI69_00890 or sufl:FIL70_14010.
- Indole-3-acetamide + H2O => Indoleacetate + NH3 in the cytosol. Indole Acetamide Hydrolase (EC 3.5.1.4), encoded by yin:CH53_3717 or lagg:B0E33_10030 or cad:Curi_c17470 or lxl:KDY119_03100.
- Indoleacetaldehyde + H2O + NAD <=> NADH + 2 H+ + Indoleacetate in the cytosol. Indole-3-acetaldehyde:NAD+ oxidoreductase (EC 1.2.1.3), encoded by enx:NI40_002755.
- 5-Hydroxyindoleacetaldehyde + H2O + NAD <=> 5-Hydroxyindoleacetate + NADH + 2 H+ in the cytosol. 5-Hydroxyindoleacetaldehyde:NAD+ oxidoreductase (EC 1.2.1.3), encoded by enx:NI40_002755.
- 2 3-Hydroxyanthranilate + 4 O2 => 2 O2- + Cinnavalininate + 2 H2O2 + 2 H+ in the cytosol. Hydorogen-peroxide:hydrogen-peroxide oxidoreductase (EC 1.11.1.21, 1.11.1.6), encoded by enx:NI40_021655 or enx:NI40_009210.
- Indolepyruvate + H+ <=> CO2 + Indoleacetaldehyde in the cytosol. Indolepyruvate Decarboxylase (EC 4.1.1.43, 4.1.1.74), encoded by enx:NI40_015950.
- NAD + CoA + 2-Oxoadipate <=> NADH + CO2 + Glutaryl-CoA in the cytosol. 2-Oxoadipate Dehydrogenase Complex (EC 1.2.4.2, 1.8.1.4, 2.3.1.61), encoded by enx:NI40_006050.
- L-Tryptophan + H+ => Tryptamine + CO2 in the cytosol. Aromatic-L-amino-acid decarboxylase (EC 4.1.1.105, 4.1.1.28), encoded by mag:amb2852.
- 5-Hydroxykynurenine + H+ => 5-Hydroxykynurenamine + CO2 in the cytosol. 5-Hydroxykynurenamine decarboxy-lyase (EC 4.1.1.28), encoded by mag:amb2852.
- 5-Hydroxy-L-tryptophan + H+ => Serotonin + CO2 in the cytosol. 5-Hydroxy-L-tryptophan decarboxy-lyase (EC 4.1.1.28), encoded by mag:amb2852.
- Serotonin + Acetyl-CoA => N-Acetylserotonin + CoA + H+ in the cytosol. Acetyl-CoA:aralkylamine N-acetyltransferase (EC 2.3.1.87), encoded by daf:Desaf_0496.

Genes: foh:FORMA_06680, mvd:AWU67_16695, lrz:BJI69_00890, sufl:FIL70_14010, yin:CH53_3717, lagg:B0E33_10030, cad:Curi_c17470, lxl:KDY119_03100, enx:NI40_002755, daf:Desaf_0496, enx:NI40_021655, enx:NI40_009210, enx:NI40_015950, enx:NI40_006050, mag:amb2852